L-leucine degradation I in an organism or community that the file does not name
Subsystem of GCA_000010425.1 (dienerlab/2026_strain_course), a genome-scale metabolic model of an organism or community that the file does not name. It holds 4 reactions and 3 genes.

1. L-Leucine:2-oxoglutarate aminotransferase, EC 2.6.1.42
   2-Oxoglutarate + L-Leucine ⇌ L-Glutamate + 4MOP  (cytosol)
   Genes: AP009256_1_769

2. L-Valine:2-oxoglutarate aminotransferase, EC 2.6.1.42
   2-Oxoglutarate + L-Valine ⇌ L-Glutamate + 3-Methyl-2-oxobutanoate  (cytosol)
   Genes: AP009256_1_769

3. L-Isoleucine:2-oxoglutarate aminotransferase, EC 2.6.1.42
   2-Oxoglutarate + L-Isoleucine ⇌ L-Glutamate + 3MOP  (cytosol)
   Genes: AP009256_1_769

4. 3-Methylcrotonoyl-CoA:carbon-dioxide ligase (ADP-forming), EC 6.4.1.4
   ATP + H2CO3 + Dimethylacryloyl-CoA → Phosphate + H+ + ADP + 3-Methylglutaconyl-CoA  (cytosol)
   Genes: AP009256_1_263 and AP009256_1_264